Phylloquinone biosynthesis in an organism or community that the file does not name
Subsystem of Model Exported from COBRA Toolbox (emilpaulitz/PCM), a genome-scale metabolic model of an organism or community that the file does not name. It holds 11 reactions and 2 genes.

- (1R,6R)-6-Hydroxy-2-succinylcyclohexa-2,4-diene-1-carboxylate → H2O, water + 2-Succinylbenzoate in the chloroplast. (1R,6R)-6-hydroxy-2-succinylcyclohexa-2,4-diene-1-carboxylate hydrolyase (2-succinylbenzoate-forming) (EC 4.2.1.113), encoded by At1g68890/At1g68900. Imported from aragem model, gpr from Uniprot
- O2, oxygen + 2 1,4-Dihydroxy-2-naphthoate ⇌ 2 H2O, water + 2 2-Carboxy-1,4-naphthoquinone in the chloroplast. R12254, no gene assigned. Modified to account for stoichiometry; Mechanism unknown
- H2O, water + 1,4-Dihydroxy-2-naphthoyl-CoA ⇌ CoA + 4 H+, proton + 1,4-Dihydroxy-2-naphthoate in the chloroplast. 1,4-dihydroxy-2-naphthoyl-CoA hydrolase (EC 3.1.2.28), no gene assigned.
- alpha-Ketoglutarate, 2-Oxoglutarate + 2 H+, proton + Isochorismate → CO2, carbon dioxide + 2-Succinyl-5-enolpyruvyl-6-hydroxy-3-cyclohexene-1-carboxylate in the chloroplast. 2-succinyl-5-enolpyruvyl-6-hydroxy-3-cyclohexene-1-carboxylate synthase (EC 2.2.1.9), encoded by At1g68890/At1g68900. Imported from aragem model, gpr from Uniprot
- 2-Succinyl-5-enolpyruvyl-6-hydroxy-3-cyclohexene-1-carboxylate → Pyruvate + H+, proton + (1R,6R)-6-Hydroxy-2-succinylcyclohexa-2,4-diene-1-carboxylate in the chloroplast. 2-succinyl-6-hydroxy-2,4-cyclohexadiene-1-carboxylate synthase (EC 4.2.99.20), encoded by At1g68890/At1g68900. Imported from aragem model, gpr from Uniprot
- Adenosine 5-triphosphate + CoA + 3 H+, proton + 2-Succinylbenzoate → Diphosphate, Pyrophosphate + Adenosine 5-monophosphate + 2-Succinylbenzoyl-CoA in the chloroplast. O-succinylbenzoate:CoA ligase (AMP-forming) (EC 6.2.1.26), encoded by At1g30520. Imported from aragem model, gpr from Uniprot
- 2-Succinylbenzoyl-CoA → H2O, water + 1,4-Dihydroxy-2-naphthoyl-CoA in the chloroplast. 4-(2-carboxyphenyl)-4-oxobutanoyl-CoA dehydratase (cyclizing) (EC 4.1.3.36), no gene assigned. Evidence and GPR from Uniprot or BRENDA
- NADPH + H+, proton + Oxidized dithiothreitol → NADP+ + Dithiothreitol in the chloroplast. dithiothreitol reductase; mechanism unknown; required forphylloquinone biosynthesis, no gene assigned.
- Vitamin K1 epoxide + Dithiothreitol → H2O, water + Phylloquinone + Oxidized dithiothreitol in the chloroplast. phylloquinone:oxidized-dithiothreitol oxidoreductase (EC 1.17.4.4), no gene assigned.
- O2, oxygen + CO2, carbon dioxide + Phylloquinol + Gla protein precursor → H2O, water + Vitamin K1 epoxide + Gla protein in the chloroplast. peptidyl-glutamate 4-carboxylase (2-methyl-3-phytyl-1,4-naphthoquinone-epoxidizing) (EC 4.1.1.90), no gene assigned.
- Gla protein → CO2, carbon dioxide + Gla protein precursor in the chloroplast. recycling of Gla protein precursor; mechanism unknown; required for phylloquinone biosynthesis, no gene assigned.